AGORA2 Enterococcus faecalis EnGen0253: Vitamin B6 metabolism
Organism: Enterococcus faecalis EnGen0253
7 reactions and 10 genes.

- H2O + O-Phospho-4-hydroxy-L-threonine -> 4-Hydroxy-L-threonine + phosphate in the cytosol. 4-Hydroxy-L-threonine synthase (EC 4.2.3.1), encoded by WP_002356733.1 or U9C_RS15305.
- 4-Hydroxy-L-threonine + H+ <-> 3-Aminopropane-1,2-diol + CO2 in the cytosol. 4-Hydroxy-L-threonine decarboxylase, encoded by WP_002355939.1.
- D-Erythrose 4-phosphate + H2O + NAD+ <-> 4-Phospho-D-erythronate + 2 H+ + NADH in the cytosol. Erythrose 4-phosphate dehydrogenase (EC 1.2.1.72), encoded by 1158540.3.1366.peg.
- 4-Phospho-D-erythronate + NAD+ <-> H+ + NADH + 2-Oxo-3-hydroxy-4-phosphobutanoate in the cytosol. Erythronate 4-phosphate (4per) dehydrogenase (EC 1.1.1.290), encoded by 1158540.3.2490_4.peg or 1158540.3.2779_4.peg.
- ATP + Pyridoxamine -> ADP + H+ + Pyridoxamine 5-phosphate in the cytosol. Pyridoxamine Kinase (EC 2.7.1.35), encoded by U9C_RS15300 or WP_002364438.1.
- ATP + Pyridoxal -> ADP + H+ + Pyridoxal 5-phosphate in the cytosol. Pyridoxal Kinase (EC 2.7.1.35), encoded by 1158540.3.1708_12.peg or 1158540.3.197_12.peg.
- ATP + Pyridoxine -> ADP + H+ + Pyridoxine 5-phosphate in the cytosol. Pyridoxine Kinase (EC 2.7.1.35), encoded by U9C_RS15300 or WP_002364438.1.

Genes: WP_002356733.1, U9C_RS15305, 1158540.3.1366.peg, WP_002355939.1, 1158540.3.2490_4.peg, 1158540.3.2779_4.peg, U9C_RS15300, WP_002364438.1, 1158540.3.1708_12.peg, 1158540.3.197_12.peg